succinate to cytochrome c oxidase via plastocyanin in an organism or community that the file does not name
Subsystem of miBC2022_Adlercreutzia_murintestinalis_DSM112345-draft (thh32/MiMiC2), a genome-scale metabolic model of an organism or community that the file does not name. It holds 13 reactions and 5 genes.

1. quinone reductase (rxn05747_c0), EC 7.1.1.2, 1.6.5.3
   H+ + NADH + Menaquinone 7 -> NAD + mql7  (cytosol)
   Genes: NODE_11_length_80567_cov_14.797304_21227_23224 and (NODE_11_length_80567_cov_14.797304_26515_28128 or NODE_13_length_66189_cov_14.588532_6347_7387) and NODE_11_length_80567_cov_14.797304_25019_26377 and NODE_8_length_92027_cov_14.737673_18702_20471

2. NADH:ubiquinone oxidoreductase (rxn06108_c0), EC 7.1.1.2, 1.6.5.3
   H+ + NADH + Q -> NAD + QH2  (cytosol)
   Genes: NODE_11_length_80567_cov_14.797304_21227_23224 and (NODE_11_length_80567_cov_14.797304_26515_28128 or NODE_13_length_66189_cov_14.588532_6347_7387) and NODE_11_length_80567_cov_14.797304_25019_26377 and NODE_8_length_92027_cov_14.737673_18702_20471

3. NADH dehydrogenase (ubiquinone-8 & 3 protons) (periplasm) (rxn08972_c0), EC 7.1.1.2, 1.6.5.3
   5 H+ [cytosol] + NADH [cytosol] + Ubiquinone-8 [cytosol] <-> NAD [cytosol] + 4 H+ [extracellular space] + Ubiquinol-8 [cytosol]
   Genes: NODE_11_length_80567_cov_14.797304_21227_23224 and (NODE_11_length_80567_cov_14.797304_26515_28128 or NODE_13_length_66189_cov_14.588532_6347_7387) and NODE_11_length_80567_cov_14.797304_25019_26377 and NODE_8_length_92027_cov_14.737673_18702_20471

4. dihydronicotinamide adenine dinucleotide-coenzyme Q reductase (rxn08975_c0), EC 7.1.1.2, 1.6.5.3
   H+ + NADH + Ubiquinone-8 -> NAD + Ubiquinol-8  (cytosol)
   Genes: NODE_11_length_80567_cov_14.797304_21227_23224 and (NODE_11_length_80567_cov_14.797304_26515_28128 or NODE_13_length_66189_cov_14.588532_6347_7387) and NODE_11_length_80567_cov_14.797304_25019_26377 and NODE_8_length_92027_cov_14.737673_18702_20471

5. Complex I dehydrogenase (rxn09523_c0), EC 7.1.1.2, 1.6.5.3
   H+ + NADH + Ubiquinone-6 -> NAD + Ubiquinol-6  (cytosol)
   Genes: NODE_11_length_80567_cov_14.797304_21227_23224 and (NODE_11_length_80567_cov_14.797304_26515_28128 or NODE_13_length_66189_cov_14.588532_6347_7387) and NODE_11_length_80567_cov_14.797304_25019_26377 and NODE_8_length_92027_cov_14.737673_18702_20471

6. NADH dehydrogenase (menaquinone-7 & 4 protons) (rxn13727_c0), EC 7.1.1.2, 1.6.5.3
   5 H+ [cytosol] + NADH [cytosol] + Menaquinone 7 [cytosol] -> NAD [cytosol] + 4 H+ [extracellular space] + mql7 [cytosol]
   Genes: NODE_11_length_80567_cov_14.797304_21227_23224 and (NODE_11_length_80567_cov_14.797304_26515_28128 or NODE_13_length_66189_cov_14.588532_6347_7387) and NODE_11_length_80567_cov_14.797304_25019_26377 and NODE_8_length_92027_cov_14.737673_18702_20471

7. NADH dehydrogenase (methylmenaquinone-7 & 4 protons) (rxn13729_c0), EC 7.1.1.2, 1.6.5.3
   5 H+ [cytosol] + NADH [cytosol] + methylmenaquinone 7 [cytosol] <-> NAD [cytosol] + 4 H+ [extracellular space] + methymenaquinol 7 [cytosol]
   Genes: NODE_11_length_80567_cov_14.797304_21227_23224 and (NODE_11_length_80567_cov_14.797304_26515_28128 or NODE_13_length_66189_cov_14.588532_6347_7387) and NODE_11_length_80567_cov_14.797304_25019_26377 and NODE_8_length_92027_cov_14.737673_18702_20471

8. NADH dehydrogenase (menaquinone-8 & 0 protons) (rxn08971_c0), EC 7.1.1.2, 1.6.5.3
   H+ + NADH + Menaquinone 8 -> NAD + Menaquinol 8  (cytosol)
   Genes: NODE_11_length_80567_cov_14.797304_21227_23224 and (NODE_11_length_80567_cov_14.797304_26515_28128 or NODE_13_length_66189_cov_14.588532_6347_7387) and NODE_11_length_80567_cov_14.797304_25019_26377 and NODE_8_length_92027_cov_14.737673_18702_20471

9. NADH dehydrogenase (menaquinone-8 & 3 protons) (periplasm) (rxn08973_c0), EC 7.1.1.2, 1.6.5.3
   NAD [cytosol] + 3 H+ [extracellular space] + Menaquinol 8 [cytosol] -> 4 H+ [cytosol] + NADH [cytosol] + Menaquinone 8 [cytosol]
   Genes: NODE_11_length_80567_cov_14.797304_21227_23224 and (NODE_11_length_80567_cov_14.797304_26515_28128 or NODE_13_length_66189_cov_14.588532_6347_7387) and NODE_11_length_80567_cov_14.797304_25019_26377 and NODE_8_length_92027_cov_14.737673_18702_20471

10. NADH dehydrogenase (menaquinone-8 & 2 protons) (rxn10123_c0), EC 7.1.1.2, 1.6.5.3
   3 H+ [cytosol] + NADH [cytosol] + Menaquinone 8 [cytosol] -> NAD [cytosol] + 2 H+ [extracellular space] + Menaquinol 8 [cytosol]
   Genes: NODE_11_length_80567_cov_14.797304_21227_23224 and (NODE_11_length_80567_cov_14.797304_26515_28128 or NODE_13_length_66189_cov_14.588532_6347_7387) and NODE_11_length_80567_cov_14.797304_25019_26377 and NODE_8_length_92027_cov_14.737673_18702_20471

11. NADH dehydrogenase (demethylmenaquinone-8 & 3 protons) (periplasm) (rxn08974_c0), EC 7.1.1.2, 1.6.5.3
   NAD [cytosol] + 3 H+ [extracellular space] + 2-Demethylmenaquinol 8 [cytosol] -> 4 H+ [cytosol] + NADH [cytosol] + 2-Demethylmenaquinone 8 [cytosol]
   Genes: NODE_11_length_80567_cov_14.797304_21227_23224 and (NODE_11_length_80567_cov_14.797304_26515_28128 or NODE_13_length_66189_cov_14.588532_6347_7387) and NODE_11_length_80567_cov_14.797304_25019_26377 and NODE_8_length_92027_cov_14.737673_18702_20471

12. quinone reductase (rxn08976_c0), EC 7.1.1.2, 1.6.5.3
   H+ + NADH + 2-Demethylmenaquinone 8 -> NAD + 2-Demethylmenaquinol 8  (cytosol)
   Genes: NODE_11_length_80567_cov_14.797304_21227_23224 and (NODE_11_length_80567_cov_14.797304_26515_28128 or NODE_13_length_66189_cov_14.588532_6347_7387) and NODE_11_length_80567_cov_14.797304_25019_26377 and NODE_8_length_92027_cov_14.737673_18702_20471

13. NADH dehydrogenase (demethylmenaquinone-8 & 2.8 protons) (rxn10124_c0), EC 7.1.1.2, 1.6.5.3
   3.8 H+ [cytosol] + NADH [cytosol] + 2-Demethylmenaquinone 8 [cytosol] -> NAD [cytosol] + 2.8 H+ [extracellular space] + 2-Demethylmenaquinol 8 [cytosol]
   Genes: NODE_11_length_80567_cov_14.797304_21227_23224 and (NODE_11_length_80567_cov_14.797304_26515_28128 or NODE_13_length_66189_cov_14.588532_6347_7387) and NODE_11_length_80567_cov_14.797304_25019_26377 and NODE_8_length_92027_cov_14.737673_18702_20471

Genes: NODE_11_length_80567_cov_14.797304_21227_23224, NODE_11_length_80567_cov_14.797304_26515_28128, NODE_13_length_66189_cov_14.588532_6347_7387, NODE_11_length_80567_cov_14.797304_25019_26377, NODE_8_length_92027_cov_14.737673_18702_20471